A KEGG organism pathway
Organism: Roseibium algicola (Prokaryotes > Bacteria > Alphaproteobacteria > Roseibium) (part 7 of 10)
Projected from a reference pathway through KEGG orthologs, so not all of it need apply to this organism.

[Further reactions]
- Ubiquinone + NADH + H+ => Ubiquinol + NAD+. Ubiquinone + NADH + H+ + 4 H+ <=> Ubiquinol + NAD+ + 4 H+ (R11945, EC 7.1.1.2). Catalysed by NADH-quinone oxidoreductase subunit B: B0E33_25485; NADH-quinone oxidoreductase subunit E: B0E33_25505; NADH-quinone oxidoreductase subunit F: B0E33_25510; NADH-quinone oxidoreductase subunit G: B0E33_25515; NADH-quinone oxidoreductase subunit H: B0E33_25520; NADH-quinone oxidoreductase subunit I: B0E33_25530; NADH-quinone oxidoreductase subunit J: B0E33_25535; NADH-quinone oxidoreductase subunit K: B0E33_25540; NADH-quinone oxidoreductase subunit L: B0E33_25545; NADH-quinone oxidoreductase subunit M: B0E33_25550; NADH-quinone oxidoreductase subunit N: B0E33_25555.
- D-Ribose 5-phosphate <=> 5-Phospho-alpha-D-ribose 1-diphosphate. ATP + D-Ribose 5-phosphate <=> AMP + 5-Phospho-alpha-D-ribose 1-diphosphate (R01049, EC 2.7.6.1). Catalysed by ribose-phosphate pyrophosphokinase: B0E33_19455.
- Thiosulfate <=> Sulfate. Thiosulfate + 5 H2O + 8 Ferricytochrome c <=> 2 Sulfate + 8 Ferrocytochrome c + 10 H+ (R10151). Catalysed by L-cysteine S-thiosulfotransferase: B0E33_18055; L-cysteine S-thiosulfotransferase: B0E33_18070; S-sulfosulfanyl-L-cysteine sulfohydrolase: B0E33_18050; sulfane dehydrogenase subunit SoxC: B0E33_18045; sulfur-oxidizing protein SoxY: B0E33_18065; sulfur-oxidizing protein SoxZ: B0E33_18060; S-disulfanyl-L-cysteine oxidoreductase SoxD: B0E33_18040.
- 2-Oxoadipate <=> Glutaryl-CoA. 2-Oxoadipate + CoA + NAD+ <=> Glutaryl-CoA + CO2 + NADH + H+ (R01933, EC 1.2.1.-). Catalysed by dihydrolipoyl dehydrogenase: B0E33_09030, B0E33_26200; 2-oxoglutarate dehydrogenase E2 component (dihydrolipoamide succinyltransferase): B0E33_09050.
- 3-Dehydroshikimate <=> 3,4-Dihydroxybenzoate. 3-Dehydroshikimate <=> 3,4-Dihydroxybenzoate + H2O (R01627, EC 4.2.1.118). Catalysed by 3-dehydroshikimate dehydratase: B0E33_20220.
- 6-Deoxy-6-sulfo-D-fructose <=> 6-Deoxy-6-sulfo-D-fructose 1-phosphate. ATP + 6-Deoxy-6-sulfo-D-fructose <=> ADP + 6-Deoxy-6-sulfo-D-fructose 1-phosphate (R10970, EC 2.7.1.184). Catalysed by sulfofructose kinase: B0E33_00345.
- Malonyl-[acyl-carrier protein] + Hexadecanoyl-[acp] <=> 3-Oxostearoyl-[acp]. Hexadecanoyl-[acp] + Malonyl-[acyl-carrier protein] <=> 3-Oxostearoyl-[acp] + Acyl-carrier protein + CO2 (R07762, EC 2.3.1.179, 2.3.1.41). Catalysed by 3-oxoacyl-[acyl-carrier-protein] synthase I: B0E33_12275; 3-oxoacyl-[acyl-carrier-protein] synthase II: B0E33_00655, B0E33_03680.
- 3-Oxostearoyl-[acp] <=> (3R)-3-Hydroxyoctadecanoyl-[acyl-carrier protein]. 3-Oxostearoyl-[acp] + NADPH + H+ <=> (3R)-3-Hydroxyoctadecanoyl-[acyl-carrier protein] + NADP+ (R07763, EC 1.1.1.100). Catalysed by 3-oxoacyl-[acyl-carrier protein] reductase: B0E33_00665, fabG, B0E33_02770, B0E33_21970, B0E33_30175.
- (3R)-3-Hydroxyoctadecanoyl-[acyl-carrier protein] <=> (2E)-Octadecenoyl-[acp]. (3R)-3-Hydroxyoctadecanoyl-[acyl-carrier protein] <=> (2E)-Octadecenoyl-[acp] + H2O (R07764, EC 2.3.1.-, 4.2.1.-). Catalysed by 3-hydroxyacyl-[acyl-carrier-protein] dehydratase: B0E33_25695.
- (2E)-Octadecenoyl-[acp] <=> Octadecanoyl-[acyl-carrier protein]. (2E)-Octadecenoyl-[acp] + NADH + H+ <=> Octadecanoyl-[acyl-carrier protein] + NAD+ (R07765, EC 1.3.1.9). Catalysed by enoyl-[acyl-carrier protein] reductase I: B0E33_03740, B0E33_05670, B0E33_07285, B0E33_12280.
- Retinol <=> Retinal. Retinol + NAD+ <=> Retinal + NADH + H+ (R02124, EC 1.1.1.1). Catalysed by S-(hydroxymethyl)glutathione dehydrogenase / alcohol dehydrogenase: B0E33_27790.
- CoA <=> Acyl-carrier protein. CoA + Apo-[acyl-carrier protein] <=> Adenosine 3',5'-bisphosphate + Acyl-carrier protein (R01625, EC 2.7.8.7, 2.7.8.-). Catalysed by holo-[acyl-carrier protein] synthase: B0E33_01905; 4'-phosphopantetheinyl transferase: B0E33_28305.
- Pantetheine 4'-phosphate <=> Dephospho-CoA. Dephospho-CoA + H2O <=> Pantetheine 4'-phosphate + AMP (R03036, EC 3.6.1.9). Catalysed by nucleoside triphosphate diphosphatase: B0E33_26300.
- Acetyl-CoA <=> Malonyl-CoA. Malonyl-CoA <=> Acetyl-CoA + CO2 (R00233, EC 4.1.1.9). Catalysed by malonyl-CoA decarboxylase: B0E33_05940, B0E33_21745.
- Butanoyl-CoA <=> Acetoacetyl-CoA. Butanoyl-CoA + Acetoacetate <=> Butanoic acid + Acetoacetyl-CoA (R01365, EC 2.8.3.9). Catalysed by acetate CoA/acetoacetate CoA-transferase alpha subunit: B0E33_21140; acetate CoA/acetoacetate CoA-transferase beta subunit: B0E33_21135.
- Acetoacetyl-CoA <=> Acetoacetate. Succinyl-CoA + Acetoacetate <=> Succinate + Acetoacetyl-CoA (R00410, EC 2.8.3.5). Catalysed by 3-oxoacid CoA-transferase subunit A: B0E33_07190; 3-oxoacid CoA-transferase subunit B: B0E33_07185.
- Acetoacetyl-CoA <=> Acetoacetate. Acetoacetyl-CoA + Acetate <=> Acetoacetate + Acetyl-CoA (R01359, EC 2.8.3.8). Catalysed by acetate CoA/acetoacetate CoA-transferase alpha subunit: B0E33_21140; acetate CoA/acetoacetate CoA-transferase beta subunit: B0E33_21135.
- Acetoacetyl-CoA <=> (S)-3-Hydroxybutanoyl-CoA. (S)-3-Hydroxybutanoyl-CoA + NADP+ <=> Acetoacetyl-CoA + NADPH + H+ (R01976, EC 1.1.1.157). Catalysed by 3-hydroxybutyryl-CoA dehydrogenase: B0E33_12630.
- (S)-3-Hydroxybutanoyl-CoA <=> (R)-3-Hydroxybutanoyl-CoA (R03276, EC 5.1.2.3). Catalysed by 3-hydroxyacyl-CoA dehydrogenase / enoyl-CoA hydratase / 3-hydroxybutyryl-CoA epimerase: B0E33_05205.
- (R)-3-Hydroxybutanoyl-CoA <=> Poly-beta-hydroxybutyrate. n (R)-3-Hydroxybutanoyl-CoA <=> Poly-beta-hydroxybutyrate + n CoA (R04254, EC 2.3.1.304). Catalysed by poly[(R)-3-hydroxyalkanoate] polymerase subunit PhaC: B0E33_27885.
- Poly-beta-hydroxybutyrate <=> (R)-3-((R)-3-Hydroxybutanoyloxy)butanoate. Poly-beta-hydroxybutyrate + H2O <=> Poly[(R)-3-hydroxybutanoate]x + (R)-3-((R)-3-Hydroxybutanoyloxy)butanoate (R05118, EC 3.1.1.75). Catalysed by poly(3-hydroxybutyrate) depolymerase: B0E33_12040.
- Episterol <=> 5,7,24(28)-Ergostatrienol. Episterol + 2 Ferrocytochrome b5 + Oxygen + 2 H+ <=> 5,7,24(28)-Ergostatrienol + 2 Ferricytochrome b5 + 2 H2O (R07505). Catalysed by Delta7-sterol 5-desaturase: B0E33_24755.
- 3-Oxopropanoate <=> beta-Alanine. L-Alanine + 3-Oxopropanoate <=> Pyruvate + beta-Alanine (R00907, EC 2.6.1.18). Catalysed by beta-alanine--pyruvate transaminase: B0E33_02470, B0E33_11360, B0E33_26335.
- Methylmalonate <=> (R)-Methylmalonyl-CoA. Methylmalonate + CoA + ATP <=> (R)-Methylmalonyl-CoA + AMP + Diphosphate (R03383, EC 6.2.1.-). Catalysed by malonyl-CoA/methylmalonyl-CoA synthetase: B0E33_03610, B0E33_05935.
- 2-Chloro-3-oxoadipate <=> 2,5-Dichloro-4-oxohex-2-enedioate. 2,5-Dichloro-4-oxohex-2-enedioate + 2 NADH + 2 H+ <=> 2-Chloro-3-oxoadipate + Hydrochloric acid + 2 NAD+ (R06848, EC 1.3.1.32). Catalysed by maleylacetate reductase: B0E33_09850.
- Glyoxylate + L-Aspartate <=> Oxaloacetate + Glycine. Glycine + Oxaloacetate <=> Glyoxylate + L-Aspartate (R00373, EC 2.6.1.35). Catalysed by glycine---oxaloacetate transaminase: B0E33_07030.
- L-Glutamate <=> L-Glutamine. L-Glutamine + H2O <=> L-Glutamate + Ammonia (R00256, EC 3.5.1.2, 6.3.5.5). Catalysed by glutaminase: B0E33_09175; carbamoyl-phosphate synthase large subunit: B0E33_20070, B0E33_28650; carbamoyl-phosphate synthase small subunit: B0E33_20085; phosphoribosylformylglycinamidine synthase subunit PurQ / glutaminase: B0E33_23130.
- L-Glutamate <=> D-Glutamate (R00260, EC 5.1.1.3). Catalysed by glutamate racemase: B0E33_22900.
- 2-Oxoglutarate <=> L-Glutamate. 2 L-Glutamate + NADP+ <=> L-Glutamine + 2-Oxoglutarate + NADPH + H+ (R00114, EC 1.4.1.13). Catalysed by glutamate synthase (NADPH) large chain: B0E33_16025; glutamate synthase (NADPH) small chain: gltD.
- L-Glutamate <=> (S)-1-Pyrroline-5-carboxylate. (S)-1-Pyrroline-5-carboxylate + NAD+ + 2 H2O <=> L-Glutamate + NADH + H+ (R00707, EC 1.2.1.88). Catalysed by RHH-type transcriptional regulator, proline utilization regulon repressor / proline dehydrogenase / delta 1-pyrroline-5-carboxylate dehydrogenase: B0E33_07995.
- 2-Oxoglutarate <=> L-Glutamate. L-Glutamate + NAD+ + H2O <=> 2-Oxoglutarate + Ammonia + NADH + H+ (R00243, EC 1.4.1.2). Catalysed by glutamate dehydrogenase: B0E33_12845.
- Glyoxylate <=> Glycolate. Glycolate + NADP+ <=> Glyoxylate + NADPH + H+ (R00465, EC 1.1.1.79). Catalysed by glyoxylate/hydroxypyruvate reductase: B0E33_16785.
- (4R)-4-Hydroxy-2-oxoglutarate <=> L-erythro-4-Hydroxyglutamate. L-erythro-4-Hydroxyglutamate + 2-Oxoglutarate <=> (4R)-4-Hydroxy-2-oxoglutarate + L-Glutamate (R05052, EC 2.6.1.1). Catalysed by aspartate aminotransferase: B0E33_20005.
- L-erythro-4-Hydroxyglutamate <=> L-1-Pyrroline-3-hydroxy-5-carboxylate. L-1-Pyrroline-3-hydroxy-5-carboxylate + NAD+ + 2 H2O <=> L-erythro-4-Hydroxyglutamate + NADH + H+ (R04444, EC 1.2.1.88). Catalysed by RHH-type transcriptional regulator, proline utilization regulon repressor / proline dehydrogenase / delta 1-pyrroline-5-carboxylate dehydrogenase: B0E33_07995.
- L-erythro-4-Hydroxyglutamate <=> L-1-Pyrroline-3-hydroxy-5-carboxylate. L-1-Pyrroline-3-hydroxy-5-carboxylate + NADP+ + 2 H2O <=> L-erythro-4-Hydroxyglutamate + NADPH + H+ (R04445, EC 1.2.1.88). Catalysed by RHH-type transcriptional regulator, proline utilization regulon repressor / proline dehydrogenase / delta 1-pyrroline-5-carboxylate dehydrogenase: B0E33_07995.
- L-erythro-4-Hydroxyglutamate <=> L-4-Hydroxyglutamate semialdehyde. L-erythro-4-Hydroxyglutamate + NADH + H+ <=> L-4-Hydroxyglutamate semialdehyde + NAD+ + H2O (R05051, EC 1.2.1.88). Catalysed by RHH-type transcriptional regulator, proline utilization regulon repressor / proline dehydrogenase / delta 1-pyrroline-5-carboxylate dehydrogenase: B0E33_07995.
- (4R)-4-Hydroxy-2-oxoglutarate <=> L-erythro-4-Hydroxyglutamate. D-Aspartate + (4R)-4-Hydroxy-2-oxoglutarate <=> Oxaloacetate + L-erythro-4-Hydroxyglutamate (R05053, EC 2.6.1.21). Catalysed by D-alanine transaminase: B0E33_26285.
- Glyoxylate <=> Glycolate. Glycolate + Acceptor <=> Glyoxylate + Reduced acceptor (R00476, EC 1.1.99.14). Catalysed by glycolate dehydrogenase FAD-linked subunit: B0E33_06800; glycolate dehydrogenase FAD-binding subunit: B0E33_06795; glycolate dehydrogenase iron-sulfur subunit: B0E33_06780.
- L-Serine + Glyoxylate <=> Glycine + Hydroxypyruvate. L-Serine + Pyruvate <=> Hydroxypyruvate + L-Alanine (R00585, EC 2.6.1.51). Catalysed by alanine-glyoxylate transaminase / serine-glyoxylate transaminase / serine-pyruvate transaminase: B0E33_07030, B0E33_10855.
- Pyridoxine <=> Pyridoxine phosphate. ATP + Pyridoxine <=> ADP + Pyridoxine phosphate (R01909, EC 2.7.1.35). Catalysed by pyridoxine kinase: B0E33_13840.
- Glycine <=> L-2-Amino-3-oxobutanoic acid. Acetyl-CoA + Glycine <=> CoA + L-2-Amino-3-oxobutanoic acid (R00371, EC 2.3.1.29). Catalysed by glycine C-acetyltransferase: B0E33_01110.
- Glycine <=> L-Threonine. L-Threonine <=> Glycine + Acetaldehyde (R00751, EC 4.1.2.48). Catalysed by threonine aldolase: B0E33_16050.
- L-Threonine <=> L-2-Amino-3-oxobutanoic acid. L-Threonine + NAD+ <=> L-2-Amino-3-oxobutanoic acid + NADH + H+ (R01465, EC 1.1.1.103). Catalysed by threonine 3-dehydrogenase: B0E33_01105.
- Ammonia <=> Hydroxylamine. Ammonia + NAD+ + H2O <=> Hydroxylamine + NADH + H+ (R00143, EC 1.7.99.1). Catalysed by nitrite reductase (NO-forming) / hydroxylamine reductase: B0E33_29350.
- alpha-Aminopropiononitrile <=> Alanine. alpha-Aminopropiononitrile + 2 H2O <=> Alanine + Ammonia (R03542, EC 3.5.5.1). Catalysed by nitrilase: B0E33_09910, B0E33_19585.
- gamma-Amino-gamma-cyanobutanoate <=> Glutamate. gamma-Amino-gamma-cyanobutanoate + 2 H2O <=> Glutamate + Ammonia (R01887, EC 3.5.5.1). Catalysed by nitrilase: B0E33_09910, B0E33_19585.
- Pyruvate <=> (S)-Lactate. (S)-Lactate + 2 Ferricytochrome c <=> Pyruvate + 2 Ferrocytochrome c + 2 H+ (R00196, EC 1.1.2.3). Catalysed by L-lactate dehydrogenase (cytochrome): lldD (B0E33_06825).
- Acetate <=> Acetyl adenylate. ATP + Acetate <=> Diphosphate + Acetyl adenylate (R00316, EC 6.2.1.1). Catalysed by acetyl-CoA synthetase: B0E33_09805, B0E33_12485, B0E33_14000, B0E33_14570.
- Acetyl adenylate <=> Acetyl-CoA. Acetyl adenylate + CoA <=> AMP + Acetyl-CoA (R00236, EC 6.2.1.1). Catalysed by acetyl-CoA synthetase: B0E33_09805, B0E33_12485, B0E33_14000, B0E33_14570.
- Acetaldehyde <=> Acetate. Acetaldehyde + NAD+ + H2O <=> Acetate + NADH + H+ (R00710, EC 1.2.1.3). Catalysed by aldehyde dehydrogenase (NAD+): B0E33_02410, B0E33_05500, B0E33_15180, B0E33_23035.
- Acetaldehyde <=> Acetate. Acetaldehyde + NADP+ + H2O <=> Acetate + NADPH + H+ (R00711, EC 1.2.1.-). Catalysed by aldehyde dehydrogenase: B0E33_06225.
- Acetaldehyde <=> Phosphonoacetaldehyde. Phosphonoacetaldehyde + H2O <=> Acetaldehyde + Orthophosphate (R00747, EC 3.11.1.1). Catalysed by phosphonoacetaldehyde hydrolase: B0E33_24305.
- Methylphosphonate <=> alpha-D-Ribose 1-methylphosphonate 5-triphosphate. ATP + Methylphosphonate <=> alpha-D-Ribose 1-methylphosphonate 5-triphosphate + Adenine (R10185, EC 2.7.8.37). Catalysed by alpha-D-ribose 1-methylphosphonate 5-triphosphate synthase subunit PhnL: B0E33_13250; alpha-D-ribose 1-methylphosphonate 5-triphosphate synthase subunit PhnI: B0E33_13270; alpha-D-ribose 1-methylphosphonate 5-triphosphate synthase subunit PhnH: B0E33_13275; alpha-D-ribose 1-methylphosphonate 5-triphosphate synthase subunit PhnG: B0E33_13280.
- alpha-D-Ribose 1-methylphosphonate 5-triphosphate <=> alpha-D-Ribose 1-methylphosphonate 5-phosphate. alpha-D-Ribose 1-methylphosphonate 5-triphosphate + H2O <=> alpha-D-Ribose 1-methylphosphonate 5-phosphate + Diphosphate (R10186, EC 3.6.1.63). Catalysed by alpha-D-ribose 1-methylphosphonate 5-triphosphate diphosphatase: B0E33_13240, B0E33_23990.
- alpha-D-Ribose 1-methylphosphonate 5-phosphate <=> alpha-D-Ribose 1,2-cyclic phosphate 5-phosphate. alpha-D-Ribose 1-methylphosphonate 5-phosphate + S-Adenosyl-L-methionine + Reduced acceptor <=> alpha-D-Ribose 1,2-cyclic phosphate 5-phosphate + Methane + L-Methionine + 5'-Deoxyadenosine + Acceptor (R10204, EC 4.7.1.1). Catalysed by alpha-D-ribose 1-methylphosphonate 5-phosphate C-P lyase: B0E33_13260.
- alpha-D-Ribose 1,2-cyclic phosphate 5-phosphate <=> D-Ribose 1,5-bisphosphate. alpha-D-Ribose 1,2-cyclic phosphate 5-phosphate + H2O <=> D-Ribose 1,5-bisphosphate (R10205, EC 3.1.4.55). Catalysed by phosphoribosyl 1,2-cyclic phosphate phosphodiesterase: B0E33_26375.
- D-Ribose 1,5-bisphosphate <=> 5-Phospho-alpha-D-ribose 1-diphosphate. D-Ribose 1,5-bisphosphate + ATP <=> 5-Phospho-alpha-D-ribose 1-diphosphate + ADP (R06836, EC 2.7.4.23). Catalysed by ribose 1,5-bisphosphokinase: B0E33_13235.
- (S)-Lactate <=> Lactoyl-CoA. Lactoyl-CoA + Propanoate <=> (S)-Lactate + Propanoyl-CoA (R01449, EC 2.8.3.1). Catalysed by propionate CoA-transferase: B0E33_14670.
- Pyruvate <=> (R)-Lactate. (R)-Lactate + 2 Ferricytochrome c <=> Pyruvate + 2 Ferrocytochrome c + 2 H+ (R00197, EC 1.1.2.4). Catalysed by D-lactate dehydrogenase (cytochrome): B0E33_21330.
- Pyruvate <=> Acetyl phosphate. Pyruvate + Orthophosphate + Oxygen <=> Acetyl phosphate + Hydrogen peroxide + CO2 (R00207, EC 1.2.3.3). Catalysed by pyruvate oxidase: B0E33_17115.
- Acetyl phosphate <=> Acetate. Acetyl phosphate + H2O <=> Acetate + Orthophosphate (R00317, EC 3.6.1.7). Catalysed by acylphosphatase: B0E33_24875.
- Pyruvate <=> Acetyl-CoA. Pyruvate + CoA + NAD+ <=> Acetyl-CoA + CO2 + NADH + H+ (R00209, EC 1.2.1.104). Catalysed by pyruvate dehydrogenase E1 component subunit alpha: B0E33_26185; pyruvate dehydrogenase E1 component subunit beta: B0E33_26190; pyruvate dehydrogenase E1 component: B0E33_02525; dihydrolipoyl dehydrogenase: B0E33_09030, B0E33_26200; pyruvate dehydrogenase E2 component (dihydrolipoyllysine-residue acetyltransferase): B0E33_26195.
- Pyruvate <=> L-Cysteine. L-Cysteine + H2O <=> Hydrogen sulfide + Pyruvate + Ammonia (R00782, EC 4.4.1.13, 4.4.1.28). Catalysed by cysteine-S-conjugate beta-lyase: B0E33_27435; L-cysteine desulfidase: B0E33_22460.
- L-Cystine <=> Thiocysteine. L-Cystine + H2O <=> Pyruvate + Ammonia + Thiocysteine (R02408, EC 4.4.1.13). Catalysed by cysteine-S-conjugate beta-lyase: B0E33_27435.
- L-Cysteate <=> 3-Sulfopyruvate. L-Cysteate + 2-Oxoglutarate <=> 3-Sulfopyruvate + L-Glutamate (R02433, EC 2.6.1.1). Catalysed by aspartate aminotransferase: B0E33_20005.
- Pyruvate <=> D-Alanine. D-Alanine + 2-Oxoglutarate <=> Pyruvate + D-Glutamate (R01148, EC 2.6.1.21). Catalysed by D-alanine transaminase: B0E33_26285.
- D-Alanine <=> D-Alanyl-D-alanine. ATP + 2 D-Alanine <=> ADP + Orthophosphate + D-Alanyl-D-alanine (R01150, EC 6.3.2.4). Catalysed by D-alanine-D-alanine ligase: B0E33_21235.
- Pyruvate <=> D-Alanine. D-Amino acid + Pyruvate <=> 2-Oxo acid + D-Alanine (R01344, EC 2.6.1.21). Catalysed by D-alanine transaminase: B0E33_26285.
- Pyruvate <=> Mercaptopyruvate. Mercaptopyruvate + Thioredoxin <=> Hydrogen sulfide + Pyruvate + Thioredoxin disulfide (R03105, EC 2.8.1.2). Catalysed by thiosulfate/3-mercaptopyruvate sulfurtransferase: B0E33_14120, B0E33_27390.
- 3-Sulfinylpyruvate <=> 3-Sulfino-L-alanine. 3-Sulfino-L-alanine + 2-Oxoglutarate <=> 3-Sulfinylpyruvate + L-Glutamate (R02619, EC 2.6.1.1). Catalysed by aspartate aminotransferase: B0E33_20005.
- L-Cysteine + [Enzyme]-cysteine <=> [Enzyme]-S-sulfanylcysteine. [Enzyme]-cysteine + L-Cysteine <=> [Enzyme]-S-sulfanylcysteine + L-Alanine (R07460, EC 2.8.1.7). Catalysed by cysteine desulfurase: B0E33_27110.
- Mercaptopyruvate <=> L-Cysteine. L-Cysteine + 2-Oxoglutarate <=> Mercaptopyruvate + Glutamate (R00896, EC 2.6.1.1). Catalysed by aspartate aminotransferase: B0E33_20005.
- Methylglyoxal <=> Hydroxyacetone. Methylglyoxal + NADH + H+ <=> Hydroxyacetone + NAD+ (R10718, EC 1.1.1.-). Catalysed by methylglyoxal reductase: B0E33_15675.
- Phosphoenolpyruvate <=> Pyruvate. Nucleoside triphosphate + Pyruvate <=> NDP + Phosphoenolpyruvate (R02320, EC 2.7.1.40). Catalysed by pyruvate kinase: B0E33_16105.
- Oxaloacetate <=> L-Aspartate. L-Aspartate + H2O + Oxygen <=> Oxaloacetate + Ammonia + Hydrogen peroxide (R00357, EC 1.4.3.16). Catalysed by L-aspartate oxidase: B0E33_05980.
- Glycine + Glyoxylate <=> D-erythro-3-Hydroxyaspartate. D-erythro-3-Hydroxyaspartate <=> Glycine + Glyoxylate (R09718, EC 4.1.3.41). Catalysed by 3-hydroxy-D-aspartate aldolase: B0E33_07020.
- D-erythro-3-Hydroxyaspartate <=> Iminoaspartate. D-erythro-3-Hydroxyaspartate <=> Iminoaspartate + H2O (R13464, EC 4.2.1.184). Catalysed by (3S)-3-hydroxy-D-aspartate dehydratase: B0E33_07025.
- Glycine <=> N,N-Dimethylglycine. 2 S-Adenosyl-L-methionine + Glycine <=> 2 S-Adenosyl-L-homocysteine + N,N-Dimethylglycine (R10060, EC 2.1.1.156). Catalysed by glycine/sarcosine/dimethylglycine N-methyltransferase: B0E33_20175.
- Glyoxylate <=> Glycolate. Glycolate + NAD+ <=> Glyoxylate + NADH + H+ (R00717, EC 1.1.1.26). Catalysed by glyoxylate reductase: B0E33_12290.
- 2-Oxoglutarate <=> Succinyl-CoA. 2-Oxoglutarate + CoA + NAD+ <=> Succinyl-CoA + CO2 + NADH + H+ (R08549, EC 1.2.1.105). Catalysed by 2-oxoglutarate dehydrogenase E1 component: B0E33_09055; dihydrolipoyl dehydrogenase: B0E33_09030, B0E33_26200; 2-oxoglutarate dehydrogenase E2 component (dihydrolipoamide succinyltransferase): B0E33_09050.
- D-Glutamate <=> D-Glutamine. D-Glutamine + H2O <=> D-Glutamate + Ammonia (R01579, EC 3.5.1.2). Catalysed by glutaminase: B0E33_09175; phosphoribosylformylglycinamidine synthase subunit PurQ / glutaminase: B0E33_23130.
- (3S)-Citramalyl-CoA <=> (S)-2-Methylmalate. Succinyl-CoA + (S)-2-Methylmalate <=> Succinate + (3S)-Citramalyl-CoA (R03154, EC 2.8.3.22). Catalysed by itaconate CoA-transferase: B0E33_22430.
- Long-chain acyl-[acyl-carrier protein] <=> 5'-Methylthioadenosine. Acyl-[acyl-carrier protein] + S-Adenosyl-L-methionine <=> Acyl-carrier protein + 5'-Methylthioadenosine + N-Acyl-L-homoserine lactone (R08940, EC 2.3.1.184). Catalysed by acyl homoserine lactone synthase: B0E33_18855.
- Succinate semialdehyde <=> 2,4-Dihydroxyhept-2-enedioate. Succinate semialdehyde + Pyruvate <=> 2,4-Dihydroxyhept-2-enedioate (R01647, EC 4.1.2.52). Catalysed by 4-hydroxy-2-oxoheptanedioate aldolase: B0E33_15580, B0E33_18205, B0E33_23160.
- 4-Hydroxybutanoic acid <=> Succinate semialdehyde. 4-Hydroxybutanoic acid + NAD+ <=> Succinate semialdehyde + NADH + H+ (R01644, EC 1.1.1.61). Catalysed by 4-hydroxybutyrate dehydrogenase: B0E33_08230.
- 2-Methylpropanoyl-CoA <=> 2-Methylprop-2-enoyl-CoA. 2-Methylpropanoyl-CoA + Acceptor <=> 2-Methylprop-2-enoyl-CoA + Reduced acceptor (R02661, EC 1.3.8.7). Catalysed by acyl-CoA dehydrogenase: B0E33_04470, B0E33_09800, B0E33_10745, B0E33_20860, B0E33_22435.
- 2-Methylprop-2-enoyl-CoA <=> (S)-3-Hydroxyisobutyryl-CoA. 2-Methylprop-2-enoyl-CoA + H2O <=> (S)-3-Hydroxyisobutyryl-CoA (R04224, EC 4.2.1.17). Catalysed by enoyl-CoA hydratase: B0E33_09695; 3-hydroxyacyl-CoA dehydrogenase / enoyl-CoA hydratase / 3-hydroxybutyryl-CoA epimerase: B0E33_05205.
- (S)-3-Hydroxyisobutyrate <=> (S)-Methylmalonate semialdehyde. (S)-3-Hydroxyisobutyrate + NAD+ <=> (S)-Methylmalonate semialdehyde + NADH + H+ (R05066, EC 1.1.1.31). Catalysed by 3-hydroxyisobutyrate dehydrogenase: B0E33_01825, B0E33_04895, B0E33_23030.
- (S)-Methylmalonate semialdehyde <=> Propanoyl-CoA. (S)-Methylmalonate semialdehyde + CoA + NAD+ <=> Propanoyl-CoA + CO2 + NADH + H+ (R00935, EC 1.2.1.27). Catalysed by malonate-semialdehyde dehydrogenase (acetylating) / methylmalonate-semialdehyde dehydrogenase: B0E33_28420.
- (S)-Methylmalonate semialdehyde <=> Methylmalonate. (S)-Methylmalonate semialdehyde + NAD+ + H2O <=> Methylmalonate + NADH + H+ (R03869, EC 1.2.1.3). Catalysed by aldehyde dehydrogenase (NAD+): B0E33_02410, B0E33_05500, B0E33_15180, B0E33_23035.
- (S)-Methylmalonate semialdehyde <=> L-3-Aminoisobutanoate. L-Alanine + (S)-Methylmalonate semialdehyde <=> Pyruvate + L-3-Aminoisobutanoate (R04187, EC 2.6.1.18). Catalysed by beta-alanine--pyruvate transaminase: B0E33_02470, B0E33_11360, B0E33_26335.
- Phenylpyruvate <=> 2-Hydroxyphenylacetate. Phenylpyruvate + Oxygen <=> 2-Hydroxyphenylacetate + CO2 (R01372, EC 1.13.11.27). Catalysed by 4-hydroxyphenylpyruvate dioxygenase: B0E33_11770.
- D-Phenylalanine <=> Phenylpyruvate. D-Phenylalanine + 2-Oxoglutarate <=> Phenylpyruvate + D-Glutamate (R01582, EC 2.6.1.21). Catalysed by D-alanine transaminase: B0E33_26285.
- 2-Phenylacetamide <=> Phenylacetic acid. 2-Phenylacetamide + H2O <=> Phenylacetic acid + Ammonia (R02540, EC 3.5.1.4). Catalysed by amidase: B0E33_10025, B0E33_10030, amiE (B0E33_29895).
- 3-Fumarylpyruvate <=> Fumarate + Pyruvate. 3-Fumarylpyruvate + H2O <=> Fumarate + Pyruvate (R01085, EC 3.7.1.20). Catalysed by fumarylpyruvate hydrolase: B0E33_19375.
- L-Phenylalanine <=> N-Acetyl-L-phenylalanine. Acetyl-CoA + L-Phenylalanine <=> CoA + N-Acetyl-L-phenylalanine (R00693, EC 2.3.1.53). Catalysed by L-phenylalanine/L-methionine N-acetyltransferase: B0E33_02915.
- L-Phenylalanine <=> 2-Phenylacetamide. L-Phenylalanine + Oxygen <=> 2-Phenylacetamide + CO2 (R00698, EC 1.11.1.21). Catalysed by catalase-peroxidase: B0E33_03745.
- L-Phenylalanine <=> Phenethylamine. L-Phenylalanine <=> Phenethylamine + CO2 (R00699, EC 4.1.1.28). Catalysed by aromatic-L-amino-acid/L-tryptophan decarboxylase: B0E33_18220.
- L-Tyrosine + 3,4-Dihydroxy-L-phenylalanine <=> Dopaquinone. 3,4-Dihydroxy-L-phenylalanine + L-Tyrosine + Oxygen <=> Dopaquinone + 3,4-Dihydroxy-L-phenylalanine + H2O (R02078, EC 1.14.18.1). Catalysed by tyrosinase: B0E33_25240.
- 4-Hydroxyphenylacetate <=> 3,4-Dihydroxyphenylacetate. 4-Hydroxyphenylacetate + Oxygen + NADH + H+ <=> 3,4-Dihydroxyphenylacetate + NAD+ + H2O (R02698, EC 1.14.14.9). Catalysed by 4-hydroxyphenylacetate 3-monooxygenase: B0E33_28320.
- Mandelonitrile <=> Prunasin. Prunasin + H2O <=> Mandelonitrile + D-Glucose (R02558, EC 3.2.1.21). Catalysed by beta-glucosidase: B0E33_21375.
- Prunasin <=> Amygdalin. Prunasin + D-Glucose <=> Amygdalin + H2O (R02985, EC 3.2.1.21). Catalysed by beta-glucosidase: B0E33_21375.
- Quercetin <=> Isoquercitrin. Isoquercitrin + H2O <=> Quercetin + beta-D-Glucose (R13065, EC 3.2.1.21). Catalysed by beta-glucosidase: B0E33_21375.
- 4-Hydroxy-3-methoxy-benzaldehyde <=> Vanillate. 4-Hydroxy-3-methoxy-benzaldehyde + NAD+ + H2O <=> Vanillate + NADH + H+ (R05699, EC 1.2.1.67). Catalysed by vanillin dehydrogenase: B0E33_04590.
- Ferulate <=> Feruloyl-CoA. Ferulate + CoA + ATP <=> Feruloyl-CoA + Products of ATP breakdown (R05744, EC 6.2.1.34). Catalysed by trans-feruloyl-CoA synthase: B0E33_17150, B0E33_17885.
- 4-Coumaryl alcohol <=> p-Hydroxyphenyl lignin (R04007, EC 1.11.1.21). Catalysed by catalase-peroxidase: B0E33_03745.
- Coniferyl alcohol <=> Guaiacyl lignin (R02596, EC 1.11.1.21). Catalysed by catalase-peroxidase: B0E33_03745.
- Sinapyl alcohol <=> Syringyl lignin (R03919, EC 1.11.1.21). Catalysed by catalase-peroxidase: B0E33_03745.
- Itaconate <=> Itaconyl-CoA. ATP + Itaconate + CoA <=> ADP + Orthophosphate + Itaconyl-CoA (R02404, EC 6.2.1.5). Catalysed by succinyl-CoA synthetase alpha subunit: B0E33_09060; succinyl-CoA synthetase beta subunit: B0E33_09065.
- Itaconate <=> Itaconyl-CoA. Succinyl-CoA + Itaconate <=> Succinate + Itaconyl-CoA (R02407, EC 2.8.3.-). Catalysed by itaconate CoA-transferase: B0E33_22430.
- Glycerone phosphate <=> Methylglyoxal. Glycerone phosphate <=> Methylglyoxal + Orthophosphate (R01016, EC 4.2.3.3). Catalysed by methylglyoxal synthase: B0E33_07980.
- 2-Deoxy-5-keto-D-gluconic acid 6-phosphate <=> 2-Deoxy-5-keto-D-gluconic acid. 2-Deoxy-5-keto-D-gluconic acid + ATP <=> 2-Deoxy-5-keto-D-gluconic acid 6-phosphate + ADP (R05661, EC 2.7.1.92). Catalysed by 5-dehydro-2-deoxygluconokinase: B0E33_16960.
- D-Ribulose 5-phosphate <=> D-Ribulose. ATP + D-Ribulose <=> ADP + D-Ribulose 5-phosphate (R01526, EC 2.7.1.47). Catalysed by D-ribulokinase: B0E33_15240.
- D-Ribulose <=> Ribitol. Ribitol + NAD+ <=> D-Ribulose + NADH + H+ (R01895, EC 1.1.1.56). Catalysed by ribitol 2-dehydrogenase: B0E33_15245.
- GTP <=> GMP. GTP + H2O <=> GMP + Diphosphate (R00426, EC 3.6.1.9). Catalysed by nucleoside triphosphate diphosphatase: B0E33_26300.
- GTP <=> Guanosine 3'-diphosphate 5'-triphosphate. ATP + GTP <=> AMP + Guanosine 3'-diphosphate 5'-triphosphate (R00429, EC 2.7.6.5). Catalysed by GTP diphosphokinase / guanosine-3',5'-bis(diphosphate) 3'-diphosphatase: B0E33_01890.
- Guanosine 3'-diphosphate 5'-triphosphate <=> Guanosine 3',5'-bis(diphosphate). Guanosine 3'-diphosphate 5'-triphosphate + H2O <=> Guanosine 3',5'-bis(diphosphate) + Orthophosphate (R03409, EC 3.6.1.11, 3.6.1.40). Catalysed by exopolyphosphatase / guanosine-5'-triphosphate,3'-diphosphate pyrophosphatase: B0E33_00375, B0E33_26730.
- Guanosine 3',5'-bis(diphosphate) <=> GDP. Guanosine 3',5'-bis(diphosphate) + H2O <=> GDP + Diphosphate (R00336, EC 3.1.7.2). Catalysed by GTP diphosphokinase / guanosine-3',5'-bis(diphosphate) 3'-diphosphatase: B0E33_01890.
- GDP <=> GTP. GTP + Pyruvate <=> GDP + Phosphoenolpyruvate (R00430, EC 2.7.1.40). Catalysed by pyruvate kinase: B0E33_16105.
- GTP <=> 3',5'-Cyclic GMP. GTP <=> 3',5'-Cyclic GMP + Diphosphate (R00434, EC 4.6.1.1). Catalysed by adenylate cyclase: B0E33_02855, B0E33_02990, B0E33_07335, B0E33_11250, B0E33_11600, B0E33_13210, B0E33_14850, B0E33_23060, B0E33_23455, B0E33_23460, B0E33_24745, B0E33_25025, B0E33_25055, B0E33_25235, B0E33_27695.
- Guanine <=> GMP. GMP + Diphosphate <=> Guanine + 5-Phospho-alpha-D-ribose 1-diphosphate (R01229, EC 2.4.2.22, 2.4.2.8). Catalysed by hypoxanthine phosphoribosyltransferase: B0E33_12685; xanthine phosphoribosyltransferase: B0E33_24075.
- Xanthine <=> Xanthosine 5'-phosphate. Xanthosine 5'-phosphate + Diphosphate <=> Xanthine + 5-Phospho-alpha-D-ribose 1-diphosphate (R02142, EC 2.4.2.22, 2.4.2.8). Catalysed by hypoxanthine phosphoribosyltransferase: B0E33_12685; xanthine phosphoribosyltransferase: B0E33_24075.

Name of this pathway: Metabolic pathways - Roseibium algicola
KEGG pathway lagg01100
